Pantothenate and CoA biosynthesis in Ligilactobacillus agilis
Subsystem of Lactobacillus agilis strain UMNLA2 (Tjmoutinho/Lactobacillus), a genome-scale metabolic model of Ligilactobacillus agilis. It holds 11 reactions and 6 genes.
The model file names no subsystems; reactions are grouped by the subsystem or pathway that their identifiers have in BiGG, VMH, KEGG or MetaCyc, so a group may be only a fragment of its pathway.

reaction | equation | compartment | EC | gene rule | PMID
rxn12510_c: ATP:pantothenate 4'-phosphotransferase | ATP + PAN <=> ADP + H+ + 4-phosphopantothenate | cytosol | 2.7.1.33 | 1601_._15_._peg_._953 or 1601_._15_._peg_._953 | -
rxn09177_c: (R)-4'-Phosphopantothenate:L-cysteine ligase | CTP + L-Cysteine + 4-phosphopantothenate => PPi + CMP + 2 H+ + (R)-4'-Phosphopantothenoyl-L-cysteine | cytosol | 6.3.2.5 | 1601_._15_._peg_._1705 | -
rxn03047_c: ATP:pantothenate 4'-phosphotransferase | ATP + N-Pantothenoylcysteine <=> ADP + H+ + (R)-4'-Phosphopantothenoyl-L-cysteine | cytosol | 2.7.1.33 | 1601_._15_._peg_._953 | -
rxn02341_c: N-[(R)-4'-Phosphopantothenoyl]-L-cysteine carboxy-lyase | H+ + (R)-4'-Phosphopantothenoyl-L-cysteine => CO2 + Phosphopantetheine | cytosol | 4.1.1.36 | 1601_._15_._peg_._1705 and 1601_._15_._peg_._1705 | -
rxn02175_c: ATP:pantetheine-4'-phosphate adenylyltransferase | ATP + Phosphopantetheine <=> PPi + Dephospho-CoA | cytosol | 2.7.7.3 | 1601_._15_._peg_._77 | -
rxn00100_c: ATP:dephospho-CoA 3'-phosphotransferase | ATP + Dephospho-CoA => ADP + CoA + H+ | cytosol | 2.7.1.24 | 1601_._15_._peg_._334 | -
rxn02128_c: ATP:pantothenate 4'-phosphotransferase | ATP + Pantetheine <=> ADP + H+ + Phosphopantetheine | cytosol | 2.7.1.33, 2.7.1.34 | 1601_._15_._peg_._953 | -
rxn06022_c: [Acyl-carrier-protein] 4'-pantetheine-phosphohydrolase | 2 H+ + Phosphopantetheine + apo-ACP => H2O + ACP | cytosol | 3.1.4.14 | - | -
rxn12512_c: (R)-4'-Phosphopantothenate:L-cysteine ligase | ATP + L-Cysteine + 4-phosphopantothenate => PPi + AMP + 2 H+ + (R)-4'-Phosphopantothenoyl-L-cysteine | cytosol | 6.3.2.5, 6.3.2.51 | 1601_._15_._peg_._1705 | -
rxn01790_c: (R)-Pantoate:NADP+ 2-oxidoreductase | NADP + Pantoate <=> NADPH + H+ + 2-Dehydropantoate | cytosol | 1.1.1.169 | 1601_._15_._peg_._1364 or 1601_._15_._peg_._1364 | -
rxn00912_c: 5,10-Methylenetetrahydrofolate:3-methyl-2-oxobutanoate hydroxymethyltransferase | H2O + 3-Methyl-2-oxobutanoate + 5-10-Methylenetetrahydrofolate <=> Tetrahydrofolate + 2-Dehydropantoate | cytosol | 2.1.2.11 | 1601_._15_._peg_._826 | -

Genes: 1601_._15_._peg_._1705, 1601_._15_._peg_._334, 1601_._15_._peg_._77, 1601_._15_._peg_._953, 1601_._15_._peg_._1364, 1601_._15_._peg_._826